Riboflavin metabolism in an organism or community that the file does not name
Subsystem of FNEB6-bin-4_model_KBase_model (celawson87/reverseEcology), a genome-scale metabolic model of an organism or community that the file does not name. It holds 8 reactions and 5 genes.
The model file names no subsystems; reactions are grouped by the subsystem or pathway that their identifiers have in BiGG, VMH, KEGG or MetaCyc, so a group may be only a fragment of its pathway.

reaction | equation | compartment | EC | gene rule | PMID
D ribulose 5 phosphate formate lyase L 3 4 dihydroxybutan 2 one 4 phosphate forming | D-Ribulose5-phosphate -> Formate + H+ + 3-4-dihydroxy-2-butanone4-phosphate | cytosol_0 | 4.1.99.12 | (FNEB6-bin-4.genome.CDS.4957) and (FNEB6-bin-4.genome.CDS.4957) | -
5 amino 6 D ribitylaminouracil butanedionetransferase | 4--1-D-Ribitylamino-5-aminouracil + 3-4-dihydroxy-2-butanone4-phosphate <-> 2 H2O + Phosphate + H+ + 6-7-Dimethyl-8--1-D-ribityllumazine | cytosol_0 | 2.5.1.78 | FNEB6-bin-4.genome.CDS.4958 | -
6 7 Dimethyl 8 1 D ribityllumazine 6 7 dimethyl 8 1 D ribityllumazine 2 3 butanediyltransferase | H+ + 2 6-7-Dimethyl-8--1-D-ribityllumazine -> Riboflavin + 4--1-D-Ribitylamino-5-aminouracil | cytosol_0 | 2.5.1.9 | FNEB6-bin-4.genome.CDS.4956 | -
ATP:riboflavin 5'-phosphotransferase | ATP + Riboflavin <-> ADP + FMN + H+ | cytosol_0 | 2.7.1.26 | (FNEB6-bin-4.genome.CDS.4138) and (FNEB6-bin-4.genome.CDS.4138) | -
ATP:FMN adenylyltransferase | ATP + FMN -> PPi + FAD | cytosol_0 | 2.7.7.2 | (FNEB6-bin-4.genome.CDS.4138) and (FNEB6-bin-4.genome.CDS.4138) | -
GTP 7 8 8 9 dihydrolase diphosphate forming | 3 H2O + GTP -> PPi + Formate + 3 H+ + 2,5-Diamino-6-(5'-phosphoribosylamino)-4-pyrimidineone | cytosol_0 | 3.5.4.25 | FNEB6-bin-4.genome.CDS.4957 | -
2 5 Diamino 6 hydroxy 4 5 phosphoribosylamino pyrimidine 2 aminohydrolase | H2O + H+ + 2,5-Diamino-6-(5'-phosphoribosylamino)-4-pyrimidineone -> NH3 + 5-Amino-6--5-phosphoribosylaminouracil | cytosol_0 | 3.5.4.26 | (FNEB6-bin-4.genome.CDS.4955) and (FNEB6-bin-4.genome.CDS.4955) | -
5-amino-6-(5-phosphoribitylamino)uracil:NADP+ 1'-oxidoreductase | NADP + 5-Amino-6--5-phosphoribitylaminouracil <-> NADPH + H+ + 5-Amino-6--5-phosphoribosylaminouracil | cytosol_0 | 1.1.1.193 | ((FNEB6-bin-4.genome.CDS.4955)) or ((FNEB6-bin-4.genome.CDS.4955)) | -

Genes: FNEB6-bin-4.genome.CDS.4957, FNEB6-bin-4.genome.CDS.4138, FNEB6-bin-4.genome.CDS.4958, FNEB6-bin-4.genome.CDS.4956, FNEB6-bin-4.genome.CDS.4955